One subsystem of AGORA2 Cutibacterium acnes PRP 38, a genome-scale metabolic model of Cutibacterium acnes PRP 38, version 2.01: 3 reactions and 3 genes.

1. 2-Isopentenyl-diphosphate:ATP delta2-isopentenyltransferase
   ATP + Dimethylallyl diphosphate + H+ ⇌ Isopentenyladenosine-5-triphosphate + Diphosphate  (cytosol)
   Genes: TICEST70_RS06325 or WP_002522995.1

2. O-Acetyl-L-serine acetate-lyase (adding N6-substituted adenine)
   O-Acetyl-L-serine + trans-Zeatin ⇌ Acetate + H+ + Lupinate  (cytosol)
   Genes: WP_002550693.1

3. 2-Isopentenyl-diphosphate:ADP delta2-isopentenyltransferase
   ADP + Dimethylallyl diphosphate + H+ ⇌ Isopnetenyladenosine-5-diphosphate + Diphosphate  (cytosol)
   Genes: WP_002522995.1 or TICEST70_RS06325

Genes: TICEST70_RS06325, WP_002522995.1, WP_002550693.1

Subsystem: Zeatin biosynthesis